Taurine and hypotaurine metabolism in an organism or community that the file does not name
Subsystem of 699035.5.PATRIC.KEGGprot.bhi (csbl/cdifficile_diet_interactions), a genome-scale metabolic model of an organism or community that the file does not name. It holds 3 reactions and 6 genes.
The model file names no subsystems; reactions are grouped by the subsystem or pathway that their identifiers have in BiGG, VMH, KEGG or MetaCyc, so a group may be only a fragment of its pathway.
Gene identifiers with a prefix, such as hpaz:K756_11830, appear to be sequence matches in KEGG and can belong to other species.

1. (5-L-Glutamyl)-Peptide:Taurine 5-Glutamyltransferase, EC 2.3.2.2
   Taurine + (5-L-Glutamyl)-peptide <-> 5-Glutamyl-taurine + Peptide  (cytosol)
   Genes: hpaz:K756_11830 or cdf:CD630_15340

2. Acetyl-Coa:Phosphate Acetyltransferase, EC 2.3.1.8
   Phosphate + Acetyl-CoA <-> Acetylphosphate + CoA  (cytosol)
   Genes: rtg:NCTC13098_06494 or pdc:CDIF630_02124 or cdc:CD196_2524

3. Acetate Kinase (Ec:2.7.2.1), EC 2.7.2.15
   ATP + Acetate <-> ADP + Acetylphosphate  (cytosol)
   Genes: cdf:CD630_11750